C5-branched dibasic acid metabolism in Homo sapiens
Subsystem of HOP62 (SysBioChalmers/EnzymeConstrained_humanModels), a genome-scale metabolic model of Homo sapiens. It holds 4 reactions and 3 genes.

- CoA + GTP + itaconate <-> GDP + itaconyl-CoA + Pi in the mitochondria. HMR_8662 (EC 6.2.1.5), encoded by (SUCLG1 and SUCLG2) or (SUCLA2 and SUCLG1).
- ADP + itaconyl-CoA + Pi <-> ATP + CoA + itaconate in the mitochondria. HMR_8663 (EC 6.2.1.5), encoded by (SUCLG1 and SUCLG2) or (SUCLA2 and SUCLG1).
- ADP + mesaconyl-CoA + Pi <-> ATP + CoA + mesaconate in the mitochondria. HMR_8667 (EC 6.2.1.5), encoded by (SUCLG1 and SUCLG2) or (SUCLA2 and SUCLG1).
- CoA + GTP + mesaconate <-> GDP + mesaconyl-CoA + Pi in the mitochondria. HMR_8668 (EC 6.2.1.5), encoded by (SUCLG1 and SUCLG2) or (SUCLA2 and SUCLG1).

Genes: SUCLG1, SUCLG2, SUCLA2